Nicotinate and nicotinamide metabolism in Limosilactobacillus reuteri subsp. suis
Subsystem of Lactobacillus reuteri ATCC 53608 (Tjmoutinho/Lactobacillus), a genome-scale metabolic model of Limosilactobacillus reuteri subsp. suis. It holds 11 reactions and 10 genes.
The model file names no subsystems; reactions are grouped by the subsystem or pathway that their identifiers have in BiGG, VMH, KEGG or MetaCyc, so a group may be only a fragment of its pathway.

1. N-Ribosylnicotinamide:orthophosphate ribosyltransferase (rxn01646_c), EC 2.4.2.1
   Phosphate + N-Ribosylnicotinamide <-> H+ + Nicotinamide + Ribose 1-phosphate  (cytosol)
   Genes: 927703_._3_._peg_._1377

2. Nicotinamide amidohydrolase (rxn00938_c), EC 3.5.1.19, 3.5.1.4
   H2O + Nicotinamide -> NH3 + Niacin  (cytosol)
   Genes: 927703_._3_._peg_._583

3. Nicotinate D-ribonucleoside:orthophosphate ribosyltransferase (rxn01647_c), EC 2.4.2.1
   Phosphate + Nicotinate D-ribonucleoside <-> H+ + Niacin + Ribose 1-phosphate  (cytosol)
   Genes: 927703_._3_._peg_._1377

4. Nicotinate D-ribonucleotide:diphosphate phosphoribosyltransferase (rxn01265_c), EC 2.4.2.11
   PPi + Nicotinate ribonucleotide <-> PRPP + Niacin  (cytosol)
   Genes: 927703_._3_._peg_._1471 or 927703_._3_._peg_._582

5. Nicotinate-nucleotide:pyrophosphate phosphoribosyltransferase (carboxylating) (rxn02402_c), EC 2.4.2.19
   H+ + PRPP + Quinolinate -> CO2 + PPi + Nicotinate ribonucleotide  (cytosol)
   Genes: 927703_._3_._peg_._605

6. ATP:nicotinamide-nucleotide adenylyltransferase (rxn02155_c), EC 2.7.7.1, 2.7.7.18
   ATP + Nicotinate ribonucleotide <-> PPi + Deamido-NAD  (cytosol)
   Genes: 927703_._3_._peg_._1240 or 927703_._3_._peg_._1240

7. deamido-NAD+:ammonia ligase (AMP-forming) (rxn00138_c), EC 6.3.1.5, 6.3.5.1
   ATP + NH3 + Deamido-NAD -> NAD + PPi + AMP + 2 H+  (cytosol)
   Genes: 927703_._3_._peg_._1470

8. ATP:N-ribosylnicotinamide 5'-phosphotransferase (rxn01671_c), EC 2.7.1.22
   ATP + N-Ribosylnicotinamide <-> ADP + H+ + Nicotinamide ribonucleotide  (cytosol)
   Genes: 927703_._3_._peg_._259

9. ATP:nicotinamide-nucleotide adenylyltransferase (rxn00105_c), EC 2.7.7.1, 2.7.7.18
   ATP + Nicotinamide ribonucleotide <-> NAD + PPi  (cytosol)
   Genes: 927703_._3_._peg_._1240

10. ATP:NAD+ 2'-phosphotransferase (rxn00077_c), EC 2.7.1.23
   ATP + NAD <-> NADP + ADP + H+  (cytosol)
   Genes: 927703_._3_._peg_._1340

11. 2,6-dihydroxypseudooxynicotinehydrolase (rxn07346_c), EC 3.7.1.-, 3.7.1.19
   H2O + 2,6-Dihydroxypseudooxynicotine <-> H+ + 2,6-Dihydroxypyridine + 4-Methylaminobutyrate  (cytosol)
   Genes: 927703_._3_._peg_._839